Vancomycin resistance - Diaphorobacter sp. MNS-0
KEGG pathway dim01502
Organism: Diaphorobacter sp. MNS-0 (Prokaryotes > Bacteria > Betaproteobacteria > Diaphorobacter)
The steps and any description are KEGG's general ones. This genome's genes are matched to them by orthology.
Only part of this genome's gene assignments is listed here.
Class: Human Diseases > Drug resistance: antimicrobial

Genes:
mraY (K2L43_16045): phospho-N-acetylmuramoyl-pentapeptide-transferase [K01000; EC 2.7.8.13]
alr (K2L43_01085): alanine racemase [K01775; EC 5.1.1.1]
K2L43_16020: D-alanine--D-alanine ligase [K01921; EC 6.3.2.4]
murF (K2L43_16050): UDP-N-acetylmuramoyl-tripeptide--D-alanyl-D-alanine ligase [K01929; EC 6.3.2.10]
murG (K2L43_16030): UDP-N-acetylglucosamine--N-acetylmuramyl-(pentapeptide) pyrophosphoryl-undecaprenol N-acetylglucosamine transferase [K02563; EC 2.4.1.227]
